NP_bin_6_pep (JianfengLiu1/Biohydrogen_GEMs_iMeta): Central Metabolism
Organism: an organism or community that the file does not name
6 reactions and 2 genes.
The model file names no subsystems; reactions are grouped by the subsystem or pathway that their identifiers have in BiGG, VMH, KEGG or MetaCyc, so a group may be only a fragment of its pathway.

1. Oxidative decarboxylation of acetolacate chemical (ALOX)
   (S)-2-Acetolactate + H+ + 0.5 O2 → CO2 + Diacetyl + H2O  (cytosol)

2. Inositol 2-dehydrogenase (INS2D), EC 1.1.1.18
   Myo-Inositol + NAD+ → 2-Inosose + H+ + NADH  (cytosol)
   Genes: NP_bin_6_GM000749

3. Pyruvate,phosphate dikinase. (PPDK), EC 2.7.9.1
   ATP + Phosphate + Pyruvate → AMP + H+ + Phosphoenolpyruvate + Diphosphate  (cytosol)
   Genes: NP_bin_6_GM000624

4. Pyruvate synthase (POR)
   CoA + Ferredoxin (oxidized form 4:2) + Pyruvate ⇌ Acetyl-CoA + CO2 + Ferredoxin (reduced form 4:2) + H+  (cytosol)

5. 2-ketoglutarate ferredoxin oxidoreductase (OOR2r)
   2-Oxoglutarate + CoA + Ferredoxin (oxidized form 4:2) ⇌ CO2 + Ferredoxin (reduced form 4:2) + H+ + Succinyl-CoA  (cytosol)

6. 3-oxoacid CoA-transferase (Succinyl-CoA: acetoacetate) (OCOAT1), EC 2.8.3.5
   Acetoacetate + Succinyl-CoA ⇌ Acetoacetyl-CoA + Succinate  (cytosol)